iCTH669 (Wheaties91/ctherm_tsacch_coculture): Naphthalene degradation
Organism: an organism or community that the file does not name
6 reactions and 4 genes.
The model file names no subsystems; reactions are grouped by the subsystem or pathway that their identifiers have in BiGG, VMH, KEGG or MetaCyc, so a group may be only a fragment of its pathway.

- Naphthyl-2-methylene-succinyl-CoA + H2O_c ⇌ Naphthyl-2-hydroxymethyl-succinyl CoA in the cytosol. Naphthyl-2-hydroxymethylsuccinyl-CoA hydratase (EC 4.2.1.-), encoded by GenBank_polysaccharide_biosynthesis_protein_CapD_Clo1313_2997 or GenBank_polysaccharide_biosynthesis_protein_CapD_Clo1313_0239 or GenBank_polysaccharide_biosynthesis_protein_CapD_Clo1313_2905.
- 2-Hydroxy-3-methylbenzalpyruvate + H2O_c → 3-Methylsalicylaldehyde + Pyruvate_c in the cytosol. 2-hydroxy-3-methylbenzalpyruvate hydratase-aldolase (EC 4.2.1.-), encoded by GenBank_polysaccharide_biosynthesis_protein_CapD_Clo1313_2997 or GenBank_polysaccharide_biosynthesis_protein_CapD_Clo1313_0239 or GenBank_polysaccharide_biosynthesis_protein_CapD_Clo1313_2905.
- 1-Naphthalenemethanol + NAD_c ⇌ 1-Naphthaldehyde + H plus c + NADH_c in the cytosol. 1-hydroxymethylnaphthalene:NAD+ oxidoreductase (EC 1.1.1.1), encoded by GenBank_iron__containing_alcohol_dehydrogenase_Clo1313_1798.
- (2-Naphthyl)methanol + NAD_c ⇌ 2-Naphthaldehyde + H plus c + NADH_c in the cytosol. (2-naphthyl)methanol:NAD+ oxidoreductase (EC 1.1.1.1), encoded by GenBank_iron__containing_alcohol_dehydrogenase_Clo1313_1798.
- 2-Hydroxy-3-carboxybenzalpyruvate + H2O_c → 3-Formylsalicylic acid + Pyruvate_c in the cytosol. 2-hydroxy-3-carboxy-benzalpyruvate hydratase-aldolase (EC 4.2.1.-), encoded by GenBank_polysaccharide_biosynthesis_protein_CapD_Clo1313_2997 or GenBank_polysaccharide_biosynthesis_protein_CapD_Clo1313_0239 or GenBank_polysaccharide_biosynthesis_protein_CapD_Clo1313_2905.
- 2-Hydroxy-4-hydroxymethylbenzalpyruvate + H2O_c → 4-Hydroxymethylsalicylaldehyde + Pyruvate_c in the cytosol. 2-hydroxy-4-hydroxymethylbenzalpyruvate hydratase-aldolase (EC 4.2.1.-), encoded by GenBank_polysaccharide_biosynthesis_protein_CapD_Clo1313_2997 or GenBank_polysaccharide_biosynthesis_protein_CapD_Clo1313_0239 or GenBank_polysaccharide_biosynthesis_protein_CapD_Clo1313_2905.